Purine metabolism in [Eubacterium] sp. CAG:251 / [Clostridium] sp. A254.MGS-251 (metagenomic species pangenome msp_0277)
Subsystem of Gut microbiome atlas model msp_0277, a genome-scale metabolic model of [Eubacterium] sp. CAG:251 / [Clostridium] sp. A254.MGS-251 (metagenomic species pangenome msp_0277). It holds 63 reactions.
The model file names no subsystems; reactions are grouped by the subsystem or pathway that their identifiers have in BiGG, VMH, KEGG or MetaCyc, so a group may be only a fragment of its pathway.

1. ATP phosphohydrolase (protein-secreting) (rxn00062), EC 3.6.1.3, 3.6.1.5, 3.6.1.8, 3.6.1.15, 3.6.3.1, 3.6.3.2, 3.6.3.3, 3.6.3.4, 3.6.3.5, 3.6.3.6, 3.6.3.7, 3.6.3.8, 3.6.3.9, 3.6.3.10, 3.6.3.11, 3.6.3.12, 3.6.3.14, 3.6.3.15, 3.6.3.16, 3.6.3.17, 3.6.3.18, 3.6.3.19, 3.6.3.20, 3.6.3.21, 3.6.3.22, 3.6.3.23, 3.6.3.24, 3.6.3.25, 3.6.3.26, 3.6.3.27, 3.6.3.28, 3.6.3.29, 3.6.3.30, 3.6.3.31, 3.6.3.32, 3.6.3.33, 3.6.3.34, 3.6.3.35, 3.6.3.36, 3.6.3.37, 3.6.3.38, 3.6.3.39, 3.6.3.40, 3.6.3.41, 3.6.3.42, 3.6.3.43, 3.6.3.44, 3.6.3.46, 3.6.3.47, 3.6.3.48, 3.6.3.49, 3.6.3.50, 3.6.3.51, 3.6.3.52, 3.6.3.53, 3.6.4.1, 3.6.4.2, 3.6.4.3, 3.6.4.4, 3.6.4.5, 3.6.4.6, 3.6.4.7, 3.6.4.8, 3.6.4.9, 3.6.4.10, 3.6.4.11, 3.6.1.-
   H2O + ATP => ADP + Phosphate + H+  (cytosol)

2. ATP pyrophosphate-lyase (cyclizing) (rxn00065), EC 4.6.1.1
   ATP => PPi + cAMP  (cytosol)

3. Adenosine 3',5'-phosphate 5'-nucleotidohydrolase (rxn00140), EC 3.1.4.17
   H2O + cAMP => AMP  (cytosol)

4. ATP:AMP phosphotransferase (rxn00097), EC 2.7.4.3
   ATP + AMP <=> 2 ADP  (cytosol)

5. AMP phosphoribohydrolase (rxn00131), EC 3.2.2.4
   H2O + AMP <=> ribose-5-phosphate + Adenine  (cytosol)

6. AMP:pyrophosphate phosphoribosyltransferase (rxn00139), EC 2.4.2.7, 2.4.2.8
   PRPP + Adenine => PPi + AMP  (cytosol)

7. Adenine aminohydrolase (rxn00926), EC 3.5.4.2
   H2O + H+ + Adenine => NH3 + HYXN  (cytosol)

8. IMP:pyrophosphate phosphoribosyltransferase (rxn00836), EC 2.4.2.8
   PRPP + HYXN => PPi + IMP  (cytosol)

9. Inosine 5'-monophosphate phosphohydrolase (rxn00831), EC 3.1.3.5, 3.1.3.5
   H2O + IMP => Phosphate + H+ + Inosine  (cytosol)

10. inosine:orthophosphate ribosyltransferase (rxn01358), EC 2.4.2.1, 2.4.2.15
   Phosphate + H+ + Inosine <=> HYXN + Ribose 1-phosphate  (cytosol)

11. Deoxyinosine:orthophosphate ribosyltransferase (rxn01985), EC 2.4.2.1, 2.4.2.4
   Phosphate + H+ + Deoxyinosine <=> HYXN + deoxyribose-1-phosphate  (cytosol)

12. Deoxyguanosine:orthophosphate ribosyltransferase (rxn01446), EC 2.4.2.1, 2.4.2.4
   Phosphate + H+ + Deoxyguanosine <=> Guanine + deoxyribose-1-phosphate  (cytosol)

13. GMP:pyrophosphate phosphoribosyltransferase (rxn00915), EC 2.4.2.7, 2.4.2.8, 2.4.2.22
   PRPP + Guanine => PPi + GMP  (cytosol)

14. ATP:(d)GMP phosphotransferase (rxn00239), EC 2.7.4.8
   ATP + GMP <=> ADP + GDP  (cytosol)

15. Guanosine 5'-monophosphate phosphohydrolase (rxn00913), EC 3.1.3.5, 3.1.3.5
   H2O + GMP => Phosphate + H+ + Guanosine  (cytosol)

16. guanosine:orthophosphate ribosyltransferase (rxn01548), EC 2.4.2.1, 2.4.2.15
   Phosphate + H+ + Guanosine <=> Guanine + Ribose 1-phosphate  (cytosol)

17. Guanine aminohydrolase (rxn01225), EC 3.5.4.3
   H2O + H+ + Guanine => NH3 + XAN  (cytosol)

18. XMP:pyrophosphate phosphoribosyltransferase (rxn01544), EC 2.4.2.22, 2.4.2.8
   PRPP + XAN => PPi + XMP  (cytosol)

19. IMP:NAD+ oxidoreductase (rxn00834), EC 1.1.1.205
   H2O + NAD + IMP <=> NADH + H+ + XMP  (cytosol)

20. Xanthosine-5'-phosphate:ammonia ligase (AMP-forming) (rxn00916), EC 6.3.4.1, 6.3.5.2
   ATP + NH3 + XMP <=> PPi + AMP + H+ + GMP  (cytosol)

21. Xanthosine-5'-phosphate:L-glutamine amido-ligase (AMP-forming) (rxn00917), EC 6.3.5.2
   H2O + ATP + L-Glutamine + XMP => PPi + AMP + L-Glutamate + H+ + GMP  (cytosol)

22. Xanthosine 5'-phosphate phosphohydrolase (rxn01961), EC 3.1.3.5, 3.1.3.5
   H2O + XMP => Phosphate + H+ + Xanthosine  (cytosol)

23. Xanthosine:orthophosphate ribosyltransferase (rxn01649), EC 2.4.2.1
   Phosphate + H+ + Xanthosine <=> XAN + Ribose 1-phosphate  (cytosol)

24. Adenosine:orthophosphate ribosyltransferase (rxn01138), EC 2.4.2.1
   Phosphate + H+ + Adenosine <=> Adenine + Ribose 1-phosphate  (cytosol)

25. Deoxyadenosine:orthophosphate ribosyltransferase (rxn01859), EC 2.4.2.1, 2.4.2.4
   Phosphate + H+ + Deoxyadenosine <=> Adenine + deoxyribose-1-phosphate  (cytosol)

26. IMP 1,2-hydrolase (decyclizing) (rxn00832), EC 3.5.4.10
   H2O + IMP <=> FAICAR  (cytosol)

27. IMP:L-aspartate ligase (GDP-forming) (rxn00838), EC 6.3.4.4
   GTP + L-Aspartate + IMP <=> Phosphate + GDP + 2 H+ + Adenylosuccinate  (cytosol)

28. N6-(1,2-Dicarboxyethyl)AMP AMP-lyase (rxn00800), EC 4.3.2.2
   Adenylosuccinate <=> AMP + Fumarate  (cytosol)

29. 1-(5'-Phosphoribosyl)-5-amino-4-(N-succinocarboxamide)-imidazole (rxn03136), EC 4.3.2.2
   SAICAR <=> Fumarate + AICAR  (cytosol)

30. 10-Formyltetrahydrofolate:5'-phosphoribosyl-5-amino-4- (rxn03137), EC 2.1.2.3
   10-Formyltetrahydrofolate + AICAR => Tetrahydrofolate + FAICAR  (cytosol)

31. Adenosine 5'-monophosphate phosphohydrolase (rxn00132), EC 3.1.3.5, 3.1.3.5
   H2O + AMP => Phosphate + H+ + Adenosine  (cytosol)

32. P1,P4-Bis(5'-adenosyl) tetraphosphate nucleotidohydrolase (rxn00133), EC 3.6.1.17
   H2O + AppppA => ATP + AMP  (cytosol)

33. Guanosine-3',5'-bis(diphosphate) 3'-pyrophosphohydrolase (rxn00242), EC 3.1.7.2
   H2O + Guanosine 3',5'-bis(diphosphate) => PPi + GDP  (cytosol)

34. Guanosine 5'-triphosphate pyrophosphohydrolase (rxn00301), EC 3.6.1.8, 3.6.1.19
   H2O + GTP => PPi + GMP  (cytosol)

35. ATP:GTP 3'-pyrophosphotransferase (rxn00303), EC 2.7.6.5
   ATP + GTP => AMP + Guanosine 5'-triphosphate,3'-diphosphate  (cytosol)

36. GTP:pyruvate O2-phosphotransferase (rxn00304), EC 2.7.1.40
   GDP + Phosphoenolpyruvate => Pyruvate + GTP  (cytosol)

37. GTP pyrophosphate-lyase (cyclizing) (rxn00307), EC 4.6.1.1, 4.6.1.2
   GTP => PPi + cGMP  (cytosol)

38. Inosine 5'-triphosphate pyrophosphohydrolase (rxn00514), EC 3.6.1.8, 3.6.1.19
   H2O + ITP => PPi + IMP  (cytosol)

39. ADPribose ribophosphohydrolase (rxn00775), EC 3.6.1.13
   H2O + ADPribose => AMP + ribose-5-phosphate  (cytosol)

40. 5-Phosphoribosylamine:pyrophosphate phosphoribosyltransferase (rxn00790), EC 2.4.2.14
   H2O + L-Glutamine + PRPP => PPi + L-Glutamate + 5-Phosphoribosylamine  (cytosol)

41. 5-Phospho-D-ribosylamine:glycine ligase (ADP-forming) (rxn02895), EC 6.3.4.13
   ATP + Glycine + 5-Phosphoribosylamine => ADP + Phosphate + H+ + GAR  (cytosol)

42. 10-Formyltetrahydrofolate:5'-phosphoribosylglycinamide (rxn03004), EC 2.1.2.2
   10-Formyltetrahydrofolate + GAR => H+ + Tetrahydrofolate + N-Formyl-GAR  (cytosol)

43. 5'-Phosphoribosylformylglycinamide:L-glutamine amido-ligase (rxn03084), EC 6.3.5.3
   H2O + ATP + L-Glutamine + N-Formyl-GAR => ADP + Phosphate + L-Glutamate + H+ + 5'-Phosphoribosylformylglycinamidine  (cytosol)

44. 2-(Formamido)-N1-(5-phosphoribosyl)acetamidine cyclo-ligase (rxn02937), EC 6.3.3.1
   ATP + 5'-Phosphoribosylformylglycinamidine <=> ADP + Phosphate + H+ + AIR  (cytosol)

45. P1,P4-Bis(5'-nucleosyl)-tetraphosphate nucleotidohydrolase (rxn00918), EC 3.6.1.17
   H2O + GppppG => GTP + GMP  (cytosol)

46. P1,P4-Bis(5'-nucleosyl)-tetraphosphate nucleotidohydrolase (rxn02020), EC 3.6.1.17
   H2O + XppppX => XMP + XTP  (cytosol)

47. XTP pyrophosphohydrolase (rxn01962), EC 3.6.1.19
   H2O + XTP => PPi + XMP  (cytosol)

48. 2'-Deoxyinosine-5'-triphosphate pyrophosphohydrolase (rxn02518), EC 3.6.1.19
   H2O + dITP => PPi + dIMP  (cytosol)

49. 2',3'-Cyclic AMP 3'-nucleotidohydrolase (rxn02521), EC 3.1.4.16
   H2O + 2',3'-Cyclic AMP => 3'-AMP  (cytosol)

50. 3'-Adenosine monophosphate phosphohydrolase (rxn01139), EC 3.1.3.6
   H2O + 3'-AMP => Phosphate + H+ + Adenosine  (cytosol)

51. 1-(5'-Phosphoribosyl)-5-amino-4-imidazolecarboxamide:pyrophosphate (rxn03039), EC 2.4.2.7
   PRPP + 5-Amino-4-imidazolecarboxyamide => PPi + AICAR  (cytosol)

52. 1-(5-Phosphoribosyl)-5-amino-4-carboxyimidazole:L-aspartate ligase (rxn03147), EC 6.3.2.6
   ATP + L-Aspartate + 5'-Phosphoribosyl-4-carboxy-5-aminoimidazole => ADP + Phosphate + 2 H+ + SAICAR  (cytosol)

53. 2',3'-Cyclic GMP 3'-nucleotidohydrolase (rxn03483), EC 3.1.4.16
   H2O + 2',3'-Cyclic GMP => Gp  (cytosol)

54. Guanosine 3'-phosphate phosphohydrolase (rxn01549), EC 3.1.3.6
   H2O + Gp => Phosphate + H+ + Guanosine  (cytosol)

55. 5-carboxyamino-1-(5-phospho-D-ribosyl)imidazole carboxymutase (rxn05115), EC 5.4.99.18
   5'-Phosphoribosyl-4-carboxy-5-aminoimidazole => H+ + 5-phosphoribosyl-5-carboxyaminoimidazole  (cytosol)

56. Ribonucleotide reductase: GTP (rxn05234), EC 1.17.4.2
   GTP + trdrd => H2O + dGTP + trdox  (cytosol)

57. 2'-Deoxyguanosine 5'-triphosphate pyrophosphohydrolase (rxn01351), EC 3.6.1.19
   H2O + dGTP => PPi + dGMP  (cytosol)

58. 2'-Deoxyguanosine 5'-monophosphate phosphohydrolase (rxn01445), EC 3.1.3.5, 3.1.3.5
   H2O + dGMP => Phosphate + H+ + Deoxyguanosine  (cytosol)

59. dGTP triphosphohydrolase (rxn01352), EC 3.1.5.1
   H+ + Deoxyguanosine + Triphosphate => H2O + dGTP  (cytosol)

60. ATP:(d)GMP phosphotransferase (rxn01509), EC 2.7.4.12, 2.7.4.8
   ATP + dGMP <=> ADP + dGDP  (cytosol)

61. dATP:pyruvate O2-phosphotransferase (rxn01354), EC 2.7.1.40
   Phosphoenolpyruvate + dGDP => Pyruvate + dGTP  (cytosol)

62. (S)-Ureidoglycolate:NAD+ oxidoreductase (rxn02102), EC 1.1.1.154
   NADH + H+ + Oxalurate => NAD + Ureidoglycolate  (cytosol)

63. (S)-Ureidoglycolate:NADP+ oxidoreductase (rxn02103), EC 1.1.1.154
   NADP + Ureidoglycolate <=> NADPH + H+ + Oxalurate  (cytosol)